One subsystem of Model Exported from COBRA Toolbox (emilpaulitz/PCM), a genome-scale metabolic model of an organism or community that the file does not name: 16 reactions and 8 genes.

1. 5-O-(1-Carboxyvinyl)-3-phosphoshikimate phosphate-lyase (chorismate-forming), EC 4.2.3.5
   5-Enolpyruvyl-shikimate-3-phosphate → Orthophosphate + Chorismate  (chloroplast)
   Genes: ATN13_1G44150

2. Phosphoenolpyruvate:D-erythrose-4-phosphate C-(1-carboxyvinyl)transferase (phosphate hydrolysing, 2-carboxy-2-oxoethyl-forming), EC 2.5.1.54
   H2O, water + Phosphoenolpyruvate + Erythrose 4-phosphate → Orthophosphate + 3-Deoxy-D-arabino-heptulosonate-7-phosphate  (chloroplast)
   Genes: ATN13_1G30890

3. Phosphoenolpyruvate:D-erythrose-4-phosphate C-(1-carboxyvinyl)transferase (phosphate hydrolysing, 2-carboxy-2-oxoethyl-forming) (reversible), EC 2.5.1.54
   Orthophosphate + 3-Deoxy-D-arabino-heptulosonate-7-phosphate → H2O, water + Phosphoenolpyruvate + Erythrose 4-phosphate  (chloroplast)
   Genes: ATN13_1G30890

4. Phosphoenolpyruvate:D-erythrose-4-phosphate C-(1-carboxyvinyl)transferase (phosphate hydrolysing, 2-carboxy-2-oxoethyl-forming), EC 2.5.1.54
   H2O, water + Phosphoenolpyruvate + Erythrose 4-phosphate → Orthophosphate + 3-Deoxy-D-arabino-heptulosonate-7-phosphate  (chloroplast)
   Genes: ATN13_4G40690

5. Phosphoenolpyruvate:D-erythrose-4-phosphate C-(1-carboxyvinyl)transferase (phosphate hydrolysing, 2-carboxy-2-oxoethyl-forming) (reversible), EC 2.5.1.54
   Orthophosphate + 3-Deoxy-D-arabino-heptulosonate-7-phosphate → H2O, water + Phosphoenolpyruvate + Erythrose 4-phosphate  (chloroplast)
   Genes: ATN13_4G40690

6. Phosphoenolpyruvate:D-erythrose-4-phosphate C-(1-carboxyvinyl)transferase (phosphate hydrolysing, 2-carboxy-2-oxoethyl-forming), EC 2.5.1.54
   H2O, water + Phosphoenolpyruvate + Erythrose 4-phosphate → Orthophosphate + 3-Deoxy-D-arabino-heptulosonate-7-phosphate  (chloroplast)
   Genes: ATN13_4G47120

7. Phosphoenolpyruvate:D-erythrose-4-phosphate C-(1-carboxyvinyl)transferase (phosphate hydrolysing, 2-carboxy-2-oxoethyl-forming) (reversible), EC 2.5.1.54
   Orthophosphate + 3-Deoxy-D-arabino-heptulosonate-7-phosphate → H2O, water + Phosphoenolpyruvate + Erythrose 4-phosphate  (chloroplast)
   Genes: ATN13_4G47120

8. 3-dehydroquinate hydro-lyase (reversible), EC 4.2.1.10
   H2O, water + 3-Dehydroshikimate → 3-Dehydroquinate  (chloroplast)
   Genes: ATN13_3G15550

9. 3-dehydroquinate hydro-lyase, EC 4.2.1.10
   3-Dehydroquinate → H2O, water + 3-Dehydroshikimate  (chloroplast)
   Genes: ATN13_3G15550

10. shikimate:NADP+ 3-oxidoreductase, EC 1.1.1.25, 1.1.1.282
   Nicotinamide adenine dinucleotide phosphate - reduced + H+, proton + 3-Dehydroshikimate → Nicotinamide adenine dinucleotide phosphate + Shikimate  (chloroplast)
   Genes: ATN13_3G15550

11. SA kinase, EC 2.7.1.71
   Adenosine 5-triphosphate + Shikimate → Adenosine 5-diphosphate + H+, proton + Shikimate 3-phosphate  (chloroplast)

12. phosphoenolpyruvate:3-phosphoshikimate 5-O-(1-carboxyvinyl)-transferase, EC 2.5.1.19
   Phosphoenolpyruvate + Shikimate 3-phosphate → Orthophosphate + 5-Enolpyruvyl-shikimate-3-phosphate  (chloroplast)
   Genes: ATN13_1G44140

13. phosphoenolpyruvate:3-phosphoshikimate 5-O-(1-carboxyvinyl)-transferase (reversible), EC 2.5.1.19
   Orthophosphate + 5-Enolpyruvyl-shikimate-3-phosphate → Phosphoenolpyruvate + Shikimate 3-phosphate  (chloroplast)
   Genes: ATN13_1G44140

14. phosphoenolpyruvate:3-phosphoshikimate 5-O-(1-carboxyvinyl)-transferase, EC 2.5.1.19
   Phosphoenolpyruvate + Shikimate 3-phosphate → Orthophosphate + 5-Enolpyruvyl-shikimate-3-phosphate  (chloroplast)
   Genes: ATN13_2G44410

15. phosphoenolpyruvate:3-phosphoshikimate 5-O-(1-carboxyvinyl)-transferase (reversible), EC 2.5.1.19
   Orthophosphate + 5-Enolpyruvyl-shikimate-3-phosphate → Phosphoenolpyruvate + Shikimate 3-phosphate  (chloroplast)
   Genes: ATN13_2G44410

16. 2-Dehydro-3-deoxy-D-arabino-heptonate 7-phosphate phosphate-lyase (cyclyzing), EC 4.2.3.4
   3-Deoxy-D-arabino-heptulosonate-7-phosphate → Orthophosphate + 3-Dehydroquinate  (chloroplast)
   Genes: ATN13_5G65050

Subsystem: Shikimate Pathway